AGORA2 Bacillus wiedmannii BAG6X1 1: Arginine and proline metabolism
Organism: Bacillus wiedmannii BAG6X1 1
33 reactions and 39 genes.

1. 5-deoxyadenosine nuclosidase
   5-Deoxyadenosine + H2O -> 5-deoxyribose + Adenine  (cytosol)

2. acetylornithine transaminase, EC 2.6.1.11
   N(2)-acetyl-L-ornithine + 2-Oxoglutarate <-> 2-acetamido-5-oxopentanoate + L-glutamate  (cytosol)
   Genes: 1053194.3.3785_7.peg

3. glutamate 5-kinase, EC 2.7.2.11
   ATP + L-glutamate -> ADP + L-Glutamate 5-phosphate  (cytosol)
   Genes: 1053194.3.2493.peg

4. Glutamate-5-semialdehyde dehydrogenase, reversible, EC 1.2.1.41
   L-Glutamate 5-phosphate + H+ + NADPH <-> L-Glutamate 5-semialdehyde + NADP+ + phosphate  (cytosol)
   Genes: 1053194.3.2492.peg

5. ornithine transacetylase, EC 2.3.1.35
   N(2)-acetyl-L-ornithine + L-glutamate <-> N-acetyl-L-glutamate(2-) + Ornithine  (cytosol)
   Genes: 1053194.3.1764_17.peg

6. acetylglutamate kinase, EC 2.7.2.8
   N-acetyl-L-glutamate(2-) + ATP -> N-acetyl-L-gamma-glutamyl phosphate(3-) + ADP  (cytosol)
   Genes: 1053194.3.3784_19_1.peg

7. ornithine cyclodeaminase, EC 4.3.1.12
   Ornithine -> Ammonium + L-proline  (cytosol)
   Genes: 1053194.3.346.peg

8. L-ProlineNADP+ 5-oxidoreductase, EC 1.5.1.2
   NADP+ + L-proline <-> 1-Pyrroline-5-carboxylate + 2 H+ + NADPH  (cytosol)
   Genes: (Bacillus_wiedmannii_BAG6X1_1__.RAST.CDS.2521 or Bacillus_wiedmannii_BAG6X1_1__.RAST.CDS.5547 or Bacillus_wiedmannii_BAG6X1_1__.RAST.CDS.3846) or Bacillus_wiedmannii_BAG6X1_1__.RAST.CDS.4043

9. L-Proline,2-oxoglutarate:oxygen oxidoreductase (4-hydroxylating), EC 1.14.11.2
   2-Oxoglutarate + O2 + L-proline -> trans-4-hydroxy-L-proline + CO2 + Succinate  (cytosol)
   Genes: Bacillus_wiedmannii_BAG6X1_1__.RAST.CDS.3952

10. trans-4-Hydroxy-L-proline 2-epimerase, EC 5.1.1.8
   trans-4-hydroxy-L-proline <-> cis-4-Hydroxy-D-proline  (cytosol)
   Genes: Bacillus_wiedmannii_BAG6X1_1__.RAST.CDS.2358

11. cis-4-Hydroxy-D-proline:oxygen oxidoreductase (deaminating), EC 1.4.3.3
   cis-4-Hydroxy-D-proline + O2 -> 1-Pyrroline-4-hydroxy-2-carboxylate + Hydrogen peroxide + H+  (cytosol)
   Genes: Bacillus_wiedmannii_BAG6X1_1__.RAST.CDS.2359

12. 1-Pyrroline-4-hydroxy-2-carboxylate aminohydrolase (decyclizing), EC 3.5.4.22
   1-Pyrroline-4-hydroxy-2-carboxylate + H2O + H+ <-> 2,5-Dioxopentanoate + Ammonium  (cytosol)
   Genes: Bacillus_wiedmannii_BAG6X1_1__.RAST.CDS.2356

13. Proline dehydrogenase (trans-4-Hydroxy-L-proline), EC 1.5.99.8
   trans-4-hydroxy-L-proline + FAD <-> L-1-Pyrroline-3-hydroxy-5-carboxylate + FADH2 + H+  (cytosol)
   Genes: Bacillus_wiedmannii_BAG6X1_1__.RAST.CDS.5462 or Bacillus_wiedmannii_BAG6X1_1__.RAST.CDS.4751

14. L-ProlineNAD+ 5-Oxidoreductase, EC 1.5.1.2, 1.5.99.8
   NAD+ + L-proline -> 1-Pyrroline-5-carboxylate + 2 H+ + NADH  (cytosol)
   Genes: Bacillus_wiedmannii_BAG6X1_1__.RAST.CDS.3846 or Bacillus_wiedmannii_BAG6X1_1__.RAST.CDS.5547 or Bacillus_wiedmannii_BAG6X1_1__.RAST.CDS.2521

15. Proline Dehydrogenase, EC 1.5.-.-, 1.5.99.8
   FAD + L-proline -> 1-Pyrroline-5-carboxylate + FADH2 + H+  (cytosol)
   Genes: Bacillus_wiedmannii_BAG6X1_1__.RAST.CDS.4751 or Bacillus_wiedmannii_BAG6X1_1__.RAST.CDS.5462

16. ornithine transaminase, EC 2.6.1.13
   2-Oxoglutarate + Ornithine -> L-Glutamate 5-semialdehyde + L-glutamate  (cytosol)
   Genes: Bacillus_wiedmannii_BAG6X1_1__.RAST.CDS.632

17. Adenosylmethionine Decarboxylase, EC 4.1.1.50
   S-Adenosyl-L-methionine + H+ -> S-Adenosylmethioninamine + CO2  (cytosol)
   Genes: Bacillus_wiedmannii_BAG6X1_1__.RAST.CDS.4939 or Bacillus_wiedmannii_BAG6X1_1__.RAST.CDS.4292

18. allophanate hydrolase, EC 3.5.1.54
   Allophanate + H2O + 3 H+ -> 2 CO2 + 2 Ammonium  (cytosol)
   Genes: Bacillus_wiedmannii_BAG6X1_1__.RAST.CDS.2631 and Bacillus_wiedmannii_BAG6X1_1__.RAST.CDS.2630

19. amidase, EC 3.5.1.4
   4-Guanidinobutanamide + H2O -> 4-Guanidinobutanoate + Ammonium  (cytosol)
   Genes: Bacillus_wiedmannii_BAG6X1_1__.RAST.CDS.3739

20. amidase, EC 3.5.1.4
   H2O + 2-Phenylacetamide -> Ammonium + phenylacetate  (cytosol)
   Genes: Bacillus_wiedmannii_BAG6X1_1__.RAST.CDS.3739

21. amidase, EC 3.5.1.4
   Acetamide + H2O -> Acetate + Ammonium  (cytosol)
   Genes: Bacillus_wiedmannii_BAG6X1_1__.RAST.CDS.3739

22. amidase, EC 3.5.1.4
   Acrylamide + H2O -> acrylate + Ammonium  (cytosol)
   Genes: Bacillus_wiedmannii_BAG6X1_1__.RAST.CDS.3739

23. arginine decarboxylase, EC 4.1.1.19
   L-arginine + H+ -> agmatinium(2+) + CO2  (cytosol)
   Genes: Bacillus_wiedmannii_BAG6X1_1__.RAST.CDS.3660

24. agmatinase, EC 3.5.3.11
   agmatinium(2+) + H2O -> Putrescine + Urea  (cytosol)
   Genes: Bacillus_wiedmannii_BAG6X1_1__.RAST.CDS.5117

25. L-Erythro-4-Hydroxyglutamate:2-Oxoglutarate Aminotransferase, EC 2.6.1.1
   2-Oxoglutarate + erythro-4-hydroxy-L-glutamate(1-) -> 4-hydroxy-2-oxoglutarate(2-) + L-glutamate  (cytosol)
   Genes: Bacillus_wiedmannii_BAG6X1_1__.RAST.CDS.1436 or Bacillus_wiedmannii_BAG6X1_1__.RAST.CDS.2598 or Bacillus_wiedmannii_BAG6X1_1__.RAST.CDS.5463 or Bacillus_wiedmannii_BAG6X1_1__.RAST.CDS.1019 or Bacillus_wiedmannii_BAG6X1_1__.RAST.CDS.3429

26. methylthioadenosine nucleosidase, EC 3.2.2.16
   5-Methylthioadenosine + H2O -> 5-Methylthio-D-ribose + Adenine  (cytosol)
   Genes: (Bacillus_wiedmannii_BAG6X1_1__.RAST.CDS.2389 or Bacillus_wiedmannii_BAG6X1_1__.RAST.CDS.2068 or Bacillus_wiedmannii_BAG6X1_1__.RAST.CDS.4091) and (Bacillus_wiedmannii_BAG6X1_1__.RAST.CDS.4091 or Bacillus_wiedmannii_BAG6X1_1__.RAST.CDS.2068 or Bacillus_wiedmannii_BAG6X1_1__.RAST.CDS.2389)

27. 5-methylthioribose kinase, EC 2.7.1.100
   5-Methylthio-D-ribose + ATP -> 5-Methylthio-5-deoxy-D-ribose 1-phosphate + ADP + H+  (cytosol)
   Genes: Bacillus_wiedmannii_BAG6X1_1__.RAST.CDS.5397 or Bacillus_wiedmannii_BAG6X1_1__.RAST.CDS.3738

28. 5-Methylthioribose-1-Phosphate Isomerase, EC 5.3.1.23
   5-Methylthio-5-deoxy-D-ribose 1-phosphate <-> 5-Methylthio-5-deoxy-D-ribulose 1-phosphate  (cytosol)
   Genes: Bacillus_wiedmannii_BAG6X1_1__.RAST.CDS.3737 or Bacillus_wiedmannii_BAG6X1_1__.RAST.CDS.5396

29. 5-Methylthio-5-Deoxy-D-Ribulose 1-Phosphate Dehydratase, EC 4.2.1.109
   5-Methylthio-5-deoxy-D-ribulose 1-phosphate -> 2,3-diketo-5-methylthio-1-phosphopentane + H2O  (cytosol)
   Genes: Bacillus_wiedmannii_BAG6X1_1__.RAST.CDS.3743

30. Nitric Oxide Synthase (Intermediate Forming), EC 1.14.13.39
   L-arginine + H+ + NADPH + O2 -> H2O + NADP+ + N-(omega)-Hydroxyarginine  (cytosol)
   Genes: Bacillus_wiedmannii_BAG6X1_1__.RAST.CDS.5194

31. N-(omega)-Hydroxyarginine,NADPH:oxygen oxidoreductase (nitric-oxide-forming), EC 1.14.13.165
   NADPH + 2 N-(omega)-Hydroxyarginine + 2 O2 -> 2 L-citrulline + 2 H2O + H+ + NADP+ + 2 Nitric oxide  (cytosol)
   Genes: Bacillus_wiedmannii_BAG6X1_1__.RAST.CDS.5194

32. Spermidine acetyltransferase, EC 2.3.1.57
   Acetyl-CoA + Spermidine -> N(1)-acetylspermidinium(2+) + CoA + H+  (cytosol)
   Genes: Bacillus_wiedmannii_BAG6X1_1__.RAST.CDS.4826

33. Spermidine acetyltransferase (N8), EC 2.3.1.57, 2.6.1.29
   Acetyl-CoA + Spermidine -> CoA + H+ + N(8)-acetylspermidinium(2+)  (cytosol)
   Genes: Bacillus_wiedmannii_BAG6X1_1__.RAST.CDS.4826